GDP-mannose biosynthesis in an organism or community that the file does not name
Subsystem of Core_model_1_0_0_alpha (Subasree514/Flux_Simulations), a genome-scale metabolic model of an organism or community that the file does not name. It holds 4 reactions.

reaction | equation | compartment | EC | gene rule | PMID
2.7.7.13_RXN_c: 2.7.7.13-RXN:Mannose-1-phosphate guanylyltransferase | H+ + MANNOSE-1P + GTP → GDP-MANNOSE + PPi | cytoplasm | 2.7.7.13 | - | -
PGLUCISOM_RXN_c: PGLUCISOM-RXN:Glucose-6-phosphate isomerase | GLC-6-P ⇌ FRUCTOSE-6P | cytoplasm | 5.3.1.9 | - | -
MANNPISOM_RXN_c: MANNPISOM-RXN:Mannose-6-phosphate isomerase | FRUCTOSE-6P ⇌ MANNOSE-6P | cytoplasm | 5.3.1.8 | - | -
PGLUCISOM_RXN_p: PGLUCISOM-RXN:Glucose-6-phosphate isomerase | GLC-6-P ⇌ FRUCTOSE-6P | plastid | 5.3.1.9 | - | -